universe_bacteria (cdanielmachado/carveme): Transport, Inner Membrane (part 3 of 3)
Organism: an organism or community that the file does not name
515 reactions.
The model file names no subsystems; reactions are grouped by the subsystem or pathway that their identifiers have in BiGG, VMH, KEGG or MetaCyc, so a group may be only a fragment of its pathway.

- Propanal [cytosol] <-> Propanal [periplasm]. Propanal transport via channel (periplasm), no gene assigned.
- H2O [cytosol] + Diphosphate [cytosol] -> H+ [periplasm] + 2 Phosphate [cytosol]. Inorganic diphosphatase (one proton translocation) (periplasm) (EC 3.6.1.1), no gene assigned.
- H+ [periplasm] + Propionate (n-C3:0) [periplasm] -> H+ [cytosol] + Propionate (n-C3:0) [cytosol]. H+/Propionate symporter (periplasm), no gene assigned.
- Sodium [periplasm] + Propionate (n-C3:0) [periplasm] -> Sodium [cytosol] + Propionate (n-C3:0) [cytosol]. Na+/Propionate symporter (periplasm), no gene assigned.
- H+ [periplasm] + 1-Propanol [periplasm] -> H+ [cytosol] + 1-Propanol [cytosol]. Propanol transport in via proton symport (periplasm), no gene assigned.
- H+ [periplasm] + Phenylpropanoate [periplasm] -> H+ [cytosol] + Phenylpropanoate [cytosol]. 3-phenylpropionate transport via proton symport, reversible (periplasm), no gene assigned.
- Reduced pyrroloquinoline-quinone [cytosol] <-> Reduced pyrroloquinoline-quinone [periplasm]. Pyrrolo quinoline quinone transport inner membrane, no gene assigned.
- Pyrroloquinoline-quinone [cytosol] <-> Pyrroloquinoline-quinone [periplasm]. Pyrrolo quinoline quinone transport inner membrane, no gene assigned.
- ATP [cytosol] + H2O [cytosol] + L-Prolinylglycine [periplasm] -> ADP [cytosol] + H+ [cytosol] + Phosphate [cytosol] + L-Prolinylglycine [cytosol]. L-Prolinylglycine (Pro-Gly) transport via ABC system (periplasm), no gene assigned.
- ATP [cytosol] + H2O [cytosol] + L-Proline [periplasm] -> ADP [cytosol] + H+ [cytosol] + Phosphate [cytosol] + L-Proline [cytosol]. L-proline transport via ABC system (periplasm), no gene assigned.
- H+ [periplasm] + L-Proline [periplasm] -> H+ [cytosol] + L-Proline [cytosol]. L-proline reversible transport via proton symport (periplasm), no gene assigned.
- Sodium [periplasm] + L-Proline [periplasm] -> Sodium [cytosol] + L-Proline [cytosol]. Na+/Proline-L symporter (periplasm), no gene assigned.
- H+ [periplasm] + Psicoselysine [periplasm] -> H+ [cytosol] + Psicoselysine [cytosol]. Psicoselysine transport via proton symport (periplasm), no gene assigned.
- Pseudouridine [periplasm] -> Pseudouridine [cytosol]. Pseudouridine transport via permease, no gene assigned.
- ATP [cytosol] + H2O [cytosol] + Putrescine [periplasm] -> ADP [cytosol] + H+ [cytosol] + Phosphate [cytosol] + Putrescine [cytosol]. Putrescine transport via ABC system (periplasm) (EC 3.6.3.31), no gene assigned.
- Ornithine [cytosol] + Putrescine [periplasm] <-> Ornithine [periplasm] + Putrescine [cytosol]. Putrescine/ornithine antiporter (periplasm), no gene assigned.
- L-Arginine [periplasm] + Ornithine [cytosol] <-> L-Arginine [cytosol] + Ornithine [periplasm]. Arginine/ornithine antiporter (periplasm), no gene assigned.
- Agmatine [cytosol] + L-Arginine [periplasm] <-> Agmatine [periplasm] + L-Arginine [cytosol]. Arginine/agmatine antiport (periplasm), no gene assigned.
- L-Arginine [cytosol] + H+ [periplasm] -> L-Arginine [periplasm] + H+ [cytosol]. L-arginine transport out via proton antiport (cytoplasm to periplasm), no gene assigned.
- L-Arginine [periplasm] + ATP [cytosol] + H2O [cytosol] -> ADP [cytosol] + L-Arginine [cytosol] + H+ [cytosol] + Phosphate [cytosol]. L-arginine transport via ABC system (periplasm) (EC 3.6.3.21), no gene assigned.
- L-Arginine [periplasm] + H+ [periplasm] -> L-Arginine [cytosol] + H+ [cytosol]. L lysine transport in via proton symport  periplasm, no gene assigned.
- ATP [cytosol] + H2O [cytosol] + Ornithine [periplasm] -> ADP [cytosol] + H+ [cytosol] + Ornithine [cytosol] + Phosphate [cytosol]. Ornithine transport via ABC system (periplasm) (EC 3.6.3.21), no gene assigned.
- H+ [periplasm] + Putrescine [periplasm] -> H+ [cytosol] + Putrescine [cytosol]. Putrescine transport in via proton symport, no gene assigned.
- Pyridoxamine [periplasm] -> Pyridoxamine [cytosol]. Pyridoxamine import, no gene assigned.
- Pyridoxine [periplasm] -> Pyridoxine [cytosol]. Pyridoxine import, no gene assigned.
- Pyridoxal [periplasm] -> Pyridoxal [cytosol]. Pyridoxal import, no gene assigned.
- H+ [periplasm] + Pyruvate [periplasm] -> H+ [cytosol] + Pyruvate [cytosol]. Pyruvate reversible transport via proton symport (periplasm), no gene assigned.
- Sodium [periplasm] + Pyruvate [periplasm] -> Sodium [cytosol] + Pyruvate [cytosol]. Pyruvate transport via sodium symport, no gene assigned.
- P-methyltoluene [periplasm] -> P-methyltoluene [cytosol]. P methyltoluene passive diffusion, no gene assigned.
- Quinate [periplasm] <-> Quinate [cytosol]. Quinate transport (periplasm), no gene assigned.
- H+ [periplasm] + Quinate [periplasm] -> H+ [cytosol] + Quinate [cytosol]. Quinateproton symport transport, no gene assigned.
- 3 hydroxydecanoic acid [periplasm] <-> 3 hydroxydecanoic acid [cytosol]. R 3 Hydroxy acid transport diffusion C100   periplasm, no gene assigned.
- 3 Hydroxy 4Z decenic acid [periplasm] <-> 3 Hydroxy 4Z decenic acid [cytosol]. R 3 Hydroxy acid transport diffusion C101   periplasm, no gene assigned.
- 3 Hydroxydodecanoic acid [periplasm] <-> 3 Hydroxydodecanoic acid [cytosol]. R 3 Hydroxy acid transport diffusion C120   periplasm, no gene assigned.
- 3 Hydroxydodecanoic 6 en acid [periplasm] <-> 3 Hydroxydodecanoic 6 en acid [cytosol]. R 3 Hydroxy acid transport diffusion C121d6   periplasm, no gene assigned.
- 3 Hydroxydodecanoic 5 en acid [periplasm] <-> 3 Hydroxydodecanoic 5 en acid [cytosol]. R 3 Hydroxy acid transport diffusion C121   periplasm, no gene assigned.
- 3 Hydroxytetradecanoic acid [periplasm] <-> 3 Hydroxytetradecanoic acid [cytosol]. R 3 Hydroxy acid transport diffusion C140   periplasm, no gene assigned.
- 3 hydroxy 5Z tetradecenic acid [periplasm] <-> 3 hydroxy 5Z tetradecenic acid [cytosol]. R 3 Hydroxy acid transport diffusion C141   periplasm, no gene assigned.
- 3 hydroxy cis myristol 7 en [periplasm] <-> 3 hydroxy cis myristol 7 en [cytosol]. R 3 Hydroxy acid transport diffusion C141   periplasm, no gene assigned.
- 3 hydroxy 5Z 8Z tetradecedienic acid [periplasm] <-> 3 hydroxy 5Z 8Z tetradecedienic acid [cytosol]. R 3 Hydroxy acid transport diffusion C142   periplasm, no gene assigned.
- 3 Hydroxyhexadecanoic acid [periplasm] <-> 3 Hydroxyhexadecanoic acid [cytosol]. R 3 Hydroxy acid transport diffusion C160   periplasm, no gene assigned.
- 3 Hydroxypentanoic acid [periplasm] <-> 3 Hydroxypentanoic acid [cytosol]. R 3 Hydroxy acid transport diffusion C50   periplasm, no gene assigned.
- 3 hydroxyhexanoic acid [periplasm] <-> 3 hydroxyhexanoic acid [cytosol]. R 3 Hydroxy acid transport diffusion C60   periplasm, no gene assigned.
- 3 hydroxyheptanoic acid [periplasm] <-> 3 hydroxyheptanoic acid [cytosol]. R 3 Hydroxy acid transport diffusion C70   periplasm, no gene assigned.
- 3 hydroxyoctanoic acid [periplasm] <-> 3 hydroxyoctanoic acid [cytosol]. R 3 Hydroxy acid transport diffusion C80   periplasm, no gene assigned.
- 3 hydroxynonanoic acid [periplasm] <-> 3 hydroxynonanoic acid [cytosol]. R 3 Hydroxy acid transport diffusion C90   periplasm, no gene assigned.
- 3 Hydroxy 10 phenyldecanoic acid [periplasm] <-> 3 Hydroxy 10 phenyldecanoic acid [cytosol]. R 3 Hydroxyphenyl acid transport diffusion C100   periplasm, no gene assigned.
- 3 Hydroxyphenylbutanoic acid [periplasm] <-> 3 Hydroxyphenylbutanoic acid [cytosol]. R 3 Hydroxyphenyl acid transport diffusion C40   periplasm, no gene assigned.
- 3 Hydroxy 5 phenylpentanoic acic [periplasm] <-> 3 Hydroxy 5 phenylpentanoic acic [cytosol]. R 3 Hydroxyphenyl acid transport diffusion C50   periplasm, no gene assigned.
- 3 Hydroxy 6 phenylhexanoic acid [periplasm] <-> 3 Hydroxy 6 phenylhexanoic acid [cytosol]. R 3 Hydroxyphenyl acid transport diffusion C60   periplasm, no gene assigned.
- 3 Hydroxy 7 phenylheptanoic acid [periplasm] <-> 3 Hydroxy 7 phenylheptanoic acid [cytosol]. R 3 Hydroxyphenyl acid transport diffusion C70   periplasm, no gene assigned.
- 3 Hydroxy 8 phenyloctanoic acid [periplasm] <-> 3 Hydroxy 8 phenyloctanoic acid [cytosol]. R 3 Hydroxyphenyl acid transport diffusion C80   periplasm, no gene assigned.
- 3 Hydroxy 9 phenylnonanoic acid [periplasm] <-> 3 Hydroxy 9 phenylnonanoic acid [cytosol]. R 3 Hydroxyphenyl acid transport diffusion C90   periplasm, no gene assigned.
- 3 Hydroxy 4 acetylthiobutanoic acid [periplasm] <-> 3 Hydroxy 4 acetylthiobutanoic acid [cytosol]. R 3 Hydroxyacetylthio acid transport diffusion C40   periplasm, no gene assigned.
- 3 Hydroxy 6acetylthiohexanoic acid [periplasm] <-> 3 Hydroxy 6acetylthiohexanoic acid [cytosol]. R 3 Hydroxyacetylthio acid transport diffusion C60   periplasm, no gene assigned.
- ATP [cytosol] + H2O [cytosol] + D-Ribose [periplasm] -> ADP [cytosol] + H+ [cytosol] + Phosphate [cytosol] + D-Ribose [cytosol]. D-ribose transport via ABC system (periplasm) (EC 3.6.3.17), no gene assigned.
- H+ [periplasm] + L-Rhamnose [periplasm] -> H+ [cytosol] + L-Rhamnose [cytosol]. L-rhamnose transport via proton symport (periplasm), no gene assigned.
- ATP [cytosol] + H2O [cytosol] + Salmochelin-S4 [cytosol] -> ADP [cytosol] + H+ [cytosol] + Phosphate [cytosol] + Salmochelin-S4 [periplasm]. Salmochelin S4 transport via ABC system periplasm, no gene assigned.
- Salmochelin-SX [periplasm] <-> Salmochelin-SX [cytosol]. Salmochelin SX facilitated transport periplasm, no gene assigned.
- H+ [periplasm] + Shikimate [periplasm] -> H+ [cytosol] + Shikimate [cytosol]. Shikimate transport in via proton symport (periplasm), no gene assigned.
- ATP [cytosol] + H2O [cytosol] + Sulfite [periplasm] -> ADP [cytosol] + H+ [cytosol] + Phosphate [cytosol] + Sulfite [cytosol]. Sulfite transport via ABC system (periplasm), no gene assigned.
- Sodium [periplasm] + Sulfate [periplasm] -> Sodium [cytosol] + Sulfate [cytosol]. Sulfate transport via sodium symport, no gene assigned.
- ATP [cytosol] + H2O [cytosol] + Sulfoacetate [periplasm] -> ADP [cytosol] + H+ [cytosol] + Phosphate [cytosol] + Sulfoacetate [cytosol]. Sulfoacetate transport via ABC system (periplasm), no gene assigned.
- Trans 4 Hydroxycinnamate [periplasm] <-> Trans 4 Hydroxycinnamate [cytosol]. T4HCINNM transport via diffusion  periplasm, no gene assigned.
- 3 H+ [periplasm] + D-tartrate [periplasm] -> 3 H+ [cytosol] + D-tartrate [cytosol]. D-tartrate transport via proton symport (3 H) (periplasm), no gene assigned.
- ATP [cytosol] + H2O [cytosol] + Taurine [periplasm] -> ADP [cytosol] + H+ [cytosol] + Phosphate [cytosol] + Taurine [cytosol]. Taurine transport via ABC system (periplasm) (EC 3.6.3.36), no gene assigned.
- Thiocyanate [periplasm] <-> Thiocyanate [cytosol]. Thiocyanate transport via diffusion  periplasm to periplasm, no gene assigned.
- H+ [periplasm] + Thymidine [periplasm] -> H+ [cytosol] + Thymidine [cytosol]. Thymidine transport in via proton symport (periplasm), no gene assigned.
- ATP [cytosol] + H2O [cytosol] + Thiamin [periplasm] -> ADP [cytosol] + H+ [cytosol] + Phosphate [cytosol] + Thiamin [cytosol]. Thiamine transport via ABC system (periplasm), no gene assigned.
- 2 4 6 Trinitrotoluene [periplasm] -> 2 4 6 Trinitrotoluene [cytosol]. Trinitrotoluene transport via diffusion  periplasm to cytosol  irreversible, no gene assigned.
- H+ [periplasm] + Toluene [periplasm] -> H+ [cytosol] + Toluene [cytosol]. Toluene transport in via proton symport, no gene assigned.
- Toluene [periplasm] -> Toluene [cytosol]. Toluene transport via diffusion, no gene assigned.
- H+ [periplasm] + Tetracycline [periplasm] -> H+ [cytosol] + Tetracycline [cytosol]. Tetracycline transport, no gene assigned.
- H+ [periplasm] + Urate [periplasm] -> H+ [cytosol] + Urate [cytosol]. Uric acid transporter, no gene assigned.
- 2 H+ [periplasm] + Urea [periplasm] -> 2 H+ [cytosol] + Urea [cytosol]. Urea reversible transport via proton symport  2 H, no gene assigned.
- Urea [periplasm] <-> Urea [cytosol]. Urea transport via facilitate diffusion (periplasm), no gene assigned.
- H+ [periplasm] + Uridine [periplasm] -> H+ [cytosol] + Uridine [cytosol]. Uridine transport in via proton symport (periplasm), no gene assigned.
- H+ [periplasm] + Vanillate [periplasm] -> H+ [cytosol] + Vanillate [cytosol]. Vanillateproton symport transport, no gene assigned.
- H+ [periplasm] + Vanillin [periplasm] -> H+ [cytosol] + Vanillin [cytosol]. Vanillinproton symport transport, no gene assigned.
- H+ [periplasm] + Xanthine [periplasm] -> H+ [cytosol] + Xanthine [cytosol]. Xanthine transport in via proton symport (periplasm), no gene assigned.
- Xanthine [periplasm] <-> Xanthine [cytosol]. Xanthine reversible transport (periplasm), no gene assigned.
- H+ [periplasm] + Xanthosine [periplasm] -> H+ [cytosol] + Xanthosine [cytosol]. Xanthosine transport via proton symport (periplasm), no gene assigned.
- H+ [periplasm] + L-Xylulose [periplasm] -> H+ [cytosol] + L-Xylulose [cytosol]. L-xylulose transport in via proton symport (periplasm), no gene assigned.
- ATP [cytosol] + H2O [cytosol] + D-Xylose [periplasm] -> ADP [cytosol] + H+ [cytosol] + Phosphate [cytosol] + D-Xylose [cytosol]. D-xylose transport via ABC system (periplasm), no gene assigned.
- H+ [periplasm] + D-Xylose [periplasm] -> H+ [cytosol] + D-Xylose [cytosol]. D-xylose transport in via proton symport (periplasm), no gene assigned.
- 4-Hydroxybenzoate [cytosol] + H+ [periplasm] -> 4-Hydroxybenzoate [periplasm] + H+ [cytosol]. 4-hydroxybenzoate transport out via antiporter, no gene assigned.
- 4-Hydroxybenzoate [periplasm] + H+ [periplasm] -> 4-Hydroxybenzoate [cytosol] + H+ [cytosol]. UHBZ1t LPAREN pp RPAREN, no gene assigned.
- ATP [cytosol] + H2O [cytosol] + (2R,4S)-2-methyl-2,3,3,4-tetrahydroxytetrahydrofuran [periplasm] -> ADP [cytosol] + H+ [cytosol] + (2R,4S)-2-methyl-2,3,3,4-tetrahydroxytetrahydrofuran [cytosol] + Phosphate [cytosol]. Autoinducer-2 ABC transporter, no gene assigned.
- (2R,4S)-2-methyl-2,3,3,4-tetrahydroxytetrahydrofuran [cytosol] -> (2R,4S)-2-methyl-2,3,3,4-tetrahydroxytetrahydrofuran [periplasm]. Quorum signal AI-2 exporter, no gene assigned.
- L-Alanine [periplasm] + ATP [cytosol] + H2O [cytosol] -> ADP [cytosol] + L-Alanine [cytosol] + H+ [cytosol] + Phosphate [cytosol]. L-alanine transport via ABC system (periplasm), no gene assigned.
- L-Alanine [cytosol] -> L-Alanine [periplasm]. L-alanine export via facilited diffusion, no gene assigned.
- L-Alanine [periplasm] + H+ [periplasm] -> L-Alanine [cytosol] + H+ [cytosol]. L-alanine transport in via proton symport (periplasm), no gene assigned.
- L-Alanine [periplasm] + Sodium [periplasm] -> L-Alanine [cytosol] + Sodium [cytosol]. L-alanine transport in via sodium symport (periplasm), no gene assigned.
- L-Arabinose [periplasm] + ATP [cytosol] + H2O [cytosol] -> ADP [cytosol] + L-Arabinose [cytosol] + H+ [cytosol] + Phosphate [cytosol]. L-arabinose transport via ABC system (periplasm) (EC 3.6.3.17), no gene assigned.
- L-Arabinose [cytosol] + H+ [periplasm] -> L-Arabinose [periplasm] + H+ [cytosol]. L-arabinose transport via proton antiport (periplasm), no gene assigned.
- L-Arabinose [periplasm] + H+ [periplasm] -> L-Arabinose [cytosol] + H+ [cytosol]. L-arabinose transport via proton symport (periplasm), no gene assigned.
- Arsenate [periplasm] + H+ [periplasm] -> Arsenate [cytosol] + H+ [cytosol]. Arsenate reversible transport via symport (periplasm), no gene assigned.
- Arsenate [cytosol] + Sodium [periplasm] -> Arsenate [periplasm] + Sodium [cytosol]. Arsenate transporter via sodium antiport (periplasm), no gene assigned.
- ATP [cytosol] + Calcium [cytosol] + H2O [cytosol] -> ADP [cytosol] + Calcium [periplasm] + H+ [cytosol] + Phosphate [cytosol]. Calcium transport via ABC system (periplasm) (EC 3.6.3.8), no gene assigned.
- ATP [cytosol] + Calcium [periplasm] + H2O [cytosol] -> ADP [cytosol] + Calcium [cytosol] + H+ [cytosol] + Phosphate [cytosol]. Calcium transport via ABC system (periplasm) (EC 3.6.3.8), no gene assigned.
- 1,5-Diaminopentane [cytosol] + H+ [periplasm] + L-Lysine [periplasm] -> 1,5-Diaminopentane [periplasm] + H+ [cytosol] + L-Lysine [cytosol]. Lysine/Cadaverine antiporter (periplasm), no gene assigned.
- H+ [periplasm] + L-Lysine [cytosol] -> H+ [cytosol] + L-Lysine [periplasm]. L-lysine transport out via proton antiport (cytoplasm to periplasm), no gene assigned.
- ATP [cytosol] + H2O [cytosol] + L-Lysine [periplasm] -> ADP [cytosol] + H+ [cytosol] + L-Lysine [cytosol] + Phosphate [cytosol]. L-lysine transport via ABC system (periplasm) (EC 3.6.3.21), no gene assigned.
- H+ [periplasm] + L-Lysine [periplasm] -> H+ [cytosol] + L-Lysine [cytosol]. L-lysine transport in via proton symport (periplasm), no gene assigned.
- Cadmium [cytosol] + H+ [periplasm] + Potassium [periplasm] -> Cadmium [periplasm] + H+ [cytosol] + Potassium [cytosol]. Cadmium (Cd+2) transport out via proton antiport (periplasm), no gene assigned.
- Potassium [cytosol] + Ammonium [periplasm] -> Potassium [periplasm] + Ammonium [cytosol]. Ammonium transport out via K+ antiport (periplasm), no gene assigned.
- Co2+ [cytosol] + H+ [periplasm] + Potassium [periplasm] -> Co2+ [periplasm] + H+ [cytosol] + Potassium [cytosol]. Cobalt transport out via proton antiporter (periplasm), no gene assigned.
- Fe2+ [cytosol] + H+ [periplasm] + Potassium [periplasm] -> Fe2+ [periplasm] + H+ [cytosol] + Potassium [cytosol]. Iron(II) transport out via antiport (periplasm), no gene assigned.
- Fe2+ [periplasm] + GTP [cytosol] + H2O [cytosol] -> Fe2+ [cytosol] + GDP [cytosol] + H+ [cytosol] + Phosphate [cytosol]. Iron (II) transport via ABC system (GTP) (periplasm), no gene assigned.
- ATP [cytosol] + H2O [cytosol] + Potassium [periplasm] -> ADP [cytosol] + H+ [periplasm] + Potassium [cytosol] + Phosphate [cytosol]. H+/K+ gastric/non-gastric P-ATPase and ABC ATPase (periplasm) (EC 3.6.3.10, 3.6.3.12), no gene assigned.
- H+ [periplasm] + Potassium [periplasm] + Nickel [cytosol] -> H+ [cytosol] + Potassium [cytosol] + Nickel [periplasm]. Nickel transport out via antiport (periplasm), no gene assigned.
- H+ [periplasm] + Potassium [periplasm] + Zinc [cytosol] -> H+ [cytosol] + Potassium [cytosol] + Zinc [periplasm]. Zinc transport out via antiport (periplasm), no gene assigned.
- ATP [cytosol] + Choline [periplasm] + H2O [cytosol] -> ADP [cytosol] + Choline [cytosol] + H+ [cytosol] + Phosphate [cytosol]. Choline transport via ABC system (periplasm), no gene assigned.
- Choline [cytosol] + H+ [periplasm] -> Choline [periplasm] + H+ [cytosol]. Choline transport via proton antiport (periplasm), no gene assigned.
- Choline [periplasm] + H+ [periplasm] -> Choline [cytosol] + H+ [cytosol]. Choline transport via proton symport (periplasm), no gene assigned.
- Choline [periplasm] + Sodium [periplasm] -> Choline [cytosol] + Sodium [cytosol]. Choline  sodium cotransport, no gene assigned.
- ATP [cytosol] + D-Carnitine [periplasm] + H2O [cytosol] -> ADP [cytosol] + D-Carnitine [cytosol] + H+ [cytosol] + Phosphate [cytosol]. D-carnitine transport via ABC system (periplasm), no gene assigned.
- D-Carnitine [cytosol] + L-Carnitine [periplasm] -> D-Carnitine [periplasm] + L-Carnitine [cytosol]. L-carnitine/D-carnitine antiporter (periplasm), no gene assigned.
- D-Carnitine [periplasm] + H+ [periplasm] -> D-Carnitine [cytosol] + H+ [cytosol]. D-carnitine outward transport (H+ antiport), no gene assigned.
- ATP [cytosol] + Chromate [periplasm] + H2O [cytosol] -> ADP [cytosol] + Chromate [cytosol] + H+ [cytosol] + Phosphate [cytosol]. Chromate transport via ABC system (periplasm), no gene assigned.
- Chromate [cytosol] + H+ [periplasm] -> Chromate [periplasm] + H+ [cytosol]. Chromate transport out via proton antiport (cytoplasm to periplasm), no gene assigned.
- ATP [cytosol] + L Cystine [periplasm] + H2O [cytosol] -> ADP [cytosol] + L Cystine [cytosol] + H+ [cytosol] + Phosphate [cytosol]. L cystine uptake via ABC system periplasm (EC 3.6.3.21), no gene assigned.
- L Cystine [cytosol] -> L Cystine [periplasm]. Cystine efflux transport, no gene assigned.
- ATP [cytosol] + L-Cysteine [cytosol] + H2O [cytosol] -> ADP [cytosol] + L-Cysteine [periplasm] + H+ [cytosol] + Phosphate [cytosol]. L-cysteine export via ABC system (cytoplasm to periplasm) (EC 3.6.3.21), no gene assigned.
- ATP [cytosol] + L-Cysteine [periplasm] + H2O [cytosol] -> ADP [cytosol] + L-Cysteine [cytosol] + H+ [cytosol] + Phosphate [cytosol]. L-cysteine uptake via ABC system (periplasm) (EC 3.6.3.21), no gene assigned.
- L-Cysteine [cytosol] -> L-Cysteine [periplasm]. L-cysteine export via facilitated transport, no gene assigned.
- D Arabinose [periplasm] + ATP [cytosol] + H2O [cytosol] -> ADP [cytosol] + D Arabinose [cytosol] + H+ [cytosol] + Phosphate [cytosol]. D-arabinose transport via ABC system (periplasm), no gene assigned.
- D Arabinose [cytosol] + H+ [periplasm] -> D Arabinose [periplasm] + H+ [cytosol]. D-arabinose transport via proton antiport (periplasm), no gene assigned.
- D Arabinose [periplasm] + H+ [periplasm] -> D Arabinose [cytosol] + H+ [cytosol]. D-arabinose transport via proton symport (periplasm), no gene assigned.
- Formate [periplasm] + H+ [periplasm] -> Formate [cytosol] + H+ [cytosol]. Formate transport via proton symport (uptake only, periplasm), no gene assigned.
- Formate [cytosol] -> Formate [periplasm]. Formate transport via diffusion (cytoplasm to periplasm), no gene assigned.
- Formate [cytosol] + Oxalate [periplasm] <-> Formate [periplasm] + Oxalate [cytosol]. Oxalate:Formate antiporter (periplasm), no gene assigned.
- H+ [periplasm] + Oxalate [cytosol] -> H+ [cytosol] + Oxalate [periplasm]. OxalateH antiporter  periplasm, no gene assigned.
- ATP [cytosol] + Glycine betaine [periplasm] + H2O [cytosol] -> ADP [cytosol] + Glycine betaine [cytosol] + H+ [cytosol] + Phosphate [cytosol]. Glycine betaine transport via ABC system (periplasm), no gene assigned.
- Glycine betaine [cytosol] + H+ [periplasm] -> Glycine betaine [periplasm] + H+ [cytosol]. Glycine betaine transport via proton antiport (periplasm), no gene assigned.
- Glycine betaine [periplasm] + H+ [periplasm] -> Glycine betaine [cytosol] + H+ [cytosol]. Glycine betaine transport via proton symport (periplasm), no gene assigned.
- Glycine betaine [periplasm] + Sodium [periplasm] -> Glycine betaine [cytosol] + Sodium [cytosol]. Betaine transport  sodium symport, no gene assigned.
- Glycine [periplasm] + H+ [periplasm] -> Glycine [cytosol] + H+ [cytosol]. Glycine transport in via proton symport (periplasm), no gene assigned.
- Glycine [cytosol] <-> Glycine [periplasm]. Glycine transport via facillitated diffusion, no gene assigned.
- Glycine [periplasm] + Sodium [periplasm] -> Glycine [cytosol] + Sodium [cytosol]. Glycine transport in via sodium symport (periplasm), no gene assigned.
- Guanosine [periplasm] + H+ [periplasm] -> Guanosine [cytosol] + H+ [cytosol]. Guanosine transport in via proton symport (periplasm), no gene assigned.
- Guanosine [cytosol] + H+ [periplasm] -> Guanosine [periplasm] + H+ [cytosol]. Guanosine transport out via proton antiport (periplasm), no gene assigned.
- ATP [cytosol] + Reduced glutathione [cytosol] + H2O [cytosol] -> ADP [cytosol] + Reduced glutathione [periplasm] + H+ [cytosol] + Phosphate [cytosol]. Glutathione export via ABC system (cytoplasm to periplasm), no gene assigned.
- ATP [cytosol] + Reduced glutathione [periplasm] + H2O [cytosol] -> ADP [cytosol] + Reduced glutathione [cytosol] + H+ [cytosol] + Phosphate [cytosol]. Reduced glutathione via ABC system (periplasm), no gene assigned.
- H+ [periplasm] + L-Homoserine [cytosol] -> H+ [cytosol] + L-Homoserine [periplasm]. L-homoserineserine efflux via proton symport, no gene assigned.
- H+ [periplasm] + L-Homoserine [periplasm] -> H+ [cytosol] + L-Homoserine [cytosol]. L homoserine via proton symport, no gene assigned.
- ATP [cytosol] + H2O [cytosol] + L-Isoleucine [periplasm] -> ADP [cytosol] + H+ [cytosol] + L-Isoleucine [cytosol] + Phosphate [cytosol]. L-isoleucine transport via ABC system (periplasm), no gene assigned.
- H+ [periplasm] + L-Isoleucine [cytosol] -> H+ [cytosol] + L-Isoleucine [periplasm]. L-isoleucine transport out via proton antiport (periplasm), no gene assigned.
- H+ [periplasm] + L-Isoleucine [periplasm] -> H+ [cytosol] + L-Isoleucine [cytosol]. L-isoleucine reversible transport via proton symport (periplasm), no gene assigned.
- H+ [periplasm] + Inosine [periplasm] -> H+ [cytosol] + Inosine [cytosol]. Inosine transport in via proton symport (periplasm), no gene assigned.
- H+ [periplasm] + Inosine [cytosol] -> H+ [cytosol] + Inosine [periplasm]. Inosine transport out via proton antiport (perisplasm), no gene assigned.
- H+ [periplasm] + Lactose [cytosol] -> H+ [cytosol] + Lactose [periplasm]. Lactose transport via proton aniport (periplasm), no gene assigned.
- H+ [periplasm] + Lactose [periplasm] -> H+ [cytosol] + Lactose [cytosol]. Lactose transport via proton symport (periplasm), no gene assigned.
- ATP [cytosol] + H2O [cytosol] + L-Leucine [periplasm] -> ADP [cytosol] + H+ [cytosol] + L-Leucine [cytosol] + Phosphate [cytosol]. L-leucine transport via ABC system (periplasm), no gene assigned.
- H+ [periplasm] + L-Leucine [cytosol] -> H+ [cytosol] + L-Leucine [periplasm]. L-leucine transport out via proton antiport (periplasm), no gene assigned.
- H+ [periplasm] + L-Leucine [periplasm] -> H+ [cytosol] + L-Leucine [cytosol]. L-leucine reversible transport via proton symport (periplasm), no gene assigned.
- H+ [periplasm] + Melibiose [periplasm] -> H+ [cytosol] + Melibiose [cytosol]. Melibiose transport in via symport (periplasm), no gene assigned.
- H+ [periplasm] + Melibiose [cytosol] -> H+ [cytosol] + Melibiose [periplasm]. Melibiose transport in via antiport (periplasm), no gene assigned.
- ATP [cytosol] + H2O [cytosol] + L-Methionine [periplasm] -> ADP [cytosol] + H+ [cytosol] + L-Methionine [cytosol] + Phosphate [cytosol]. L-methionine transport via ABC system (periplasm), no gene assigned.
- H+ [periplasm] + L-Methionine [cytosol] -> H+ [cytosol] + L-Methionine [periplasm]. L-methionine tranport out via proton antiport (periplasm), no gene assigned.
- Manganese [cytosol] -> Manganese [periplasm]. Manganese transport in via permease (no H+), no gene assigned.
- H+ [periplasm] + Manganese [periplasm] -> H+ [cytosol] + Manganese [cytosol]. Manganese (Mn+2) transport in via proton symport (periplasm), no gene assigned.
- ATP [cytosol] + H2O [cytosol] + Protoheme [periplasm] -> ADP [cytosol] + H+ [cytosol] + Protoheme [cytosol] + Phosphate [cytosol]. Protoheme transport via ABC system  periplasm to cytosol, no gene assigned.
- ATP [cytosol] + H2O [cytosol] + Protoheme [cytosol] -> ADP [cytosol] + H+ [cytosol] + Protoheme [periplasm] + Phosphate [cytosol]. Protoheme transport via ABC system (periplasm) (EC 3.6.3.41), no gene assigned.
- H+ [periplasm] + L-Phenylalanine [periplasm] -> H+ [cytosol] + L-Phenylalanine [cytosol]. L-phenylalanine reversible transport via proton symport (periplasm), no gene assigned.
- L-Phenylalanine [cytosol] -> L-Phenylalanine [periplasm]. L-phenylalanine transport out (periplasm), no gene assigned.
- H+ [periplasm] + L-Serine [periplasm] -> H+ [cytosol] + L-Serine [cytosol]. L-serine reversible transport via proton symport (periplasm), no gene assigned.
- L-Serine [cytosol] -> L-Serine [periplasm]. L-serine export via facilitated transport, no gene assigned.
- Sodium [periplasm] + L-Serine [periplasm] -> Sodium [cytosol] + L-Serine [cytosol]. L-serine via sodium symport (periplasm), no gene assigned.
- ATP [cytosol] + H2O [cytosol] + Spermidine [periplasm] -> ADP [cytosol] + H+ [cytosol] + Phosphate [cytosol] + Spermidine [cytosol]. Spermidine transport via ABC system (periplasm) (EC 3.6.3.31), no gene assigned.
- H+ [periplasm] + Spermidine [cytosol] -> H+ [cytosol] + Spermidine [periplasm]. Spermidine transport out via proton antiport (periplasm), no gene assigned.
- ATP [cytosol] + H2O [cytosol] + L-Threonine [periplasm] -> ADP [cytosol] + H+ [cytosol] + Phosphate [cytosol] + L-Threonine [cytosol]. L-threonine transport via ABC system (periplasm), no gene assigned.
- H+ [periplasm] + L-Threonine [cytosol] -> H+ [cytosol] + L-Threonine [periplasm]. L-threonine efflux transport via proton antiport (periplasm), no gene assigned.
- H+ [periplasm] + L-Threonine [periplasm] -> H+ [cytosol] + L-Threonine [cytosol]. L-threonine reversible transport via proton symport (periplasm), no gene assigned.
- Sodium [periplasm] + L-Threonine [periplasm] -> Sodium [cytosol] + L-Threonine [cytosol]. L-threonine  via sodium symport (periplasm), no gene assigned.
- H+ [periplasm] + Thymine [cytosol] -> H+ [cytosol] + Thymine [periplasm]. Thymine transport out via proton antiport (periplasm), no gene assigned.
- H+ [periplasm] + Thymine [periplasm] -> H+ [cytosol] + Thymine [cytosol]. Thymine transport out via proton antiport  periplasm, no gene assigned.
- H+ [periplasm] + L-Tryptophan [periplasm] -> H+ [cytosol] + L-Tryptophan [cytosol]. L-tryptophan reversible transport via proton symport (periplasm), no gene assigned.
- L-Tryptophan [cytosol] -> L-Tryptophan [periplasm]. L-tryptophan transport out (periplasm), no gene assigned.
- H+ [periplasm] + L-Tyrosine [periplasm] -> H+ [cytosol] + L-Tyrosine [cytosol]. L-tyrosine reversible transport via proton symport (periplasm), no gene assigned.
- L-Tyrosine [cytosol] -> L-Tyrosine [periplasm]. L-tyrosine transport out (periplasm), no gene assigned.
- H+ [periplasm] + Uracil [periplasm] -> H+ [cytosol] + Uracil [cytosol]. Uracil transport in via proton symport (periplasm), no gene assigned.
- Uracil [cytosol] -> Uracil [periplasm]. Uracil export via facillitated diffusion (periplasm), no gene assigned.
- ATP [cytosol] + H2O [cytosol] + L-Valine [periplasm] -> ADP [cytosol] + H+ [cytosol] + Phosphate [cytosol] + L-Valine [cytosol]. L-valine transport via ABC system (periplasm), no gene assigned.
- H+ [periplasm] + L-Valine [cytosol] -> H+ [cytosol] + L-Valine [periplasm]. L-valine transport out via proton antiport (periplasm), no gene assigned.
- H+ [periplasm] + L-Valine [periplasm] -> H+ [cytosol] + L-Valine [cytosol]. L-valine reversible transport via proton symport (periplasm), no gene assigned.